One subsystem of Lactobacillus plantarum strain JBE245 (Tjmoutinho/Lactobacillus), a genome-scale metabolic model of Lactiplantibacillus plantarum: 18 reactions and 5 genes.
The model file names no subsystems; reactions are grouped by the subsystem or pathway that their identifiers have in BiGG, VMH, KEGG or MetaCyc, so a group may be only a fragment of its pathway.

1. Dodecanoyl-[acyl-carrier protein]:malonyl-CoA C-acyltransferase(decarboxylating, oxoacyl- and enoyl-reducing), EC 1.3.1.9, 2.3.1.86
   NADH + 2 H+ + (2E)-Dodecenoyl-[acp] -> NAD + Dodecanoyl-ACP  (cytosol)
   Genes: 1590_._192_._peg_._1520

2. dodecanoyl-[acyl-carrier-protein]:malonyl-[acyl-carrier-protein] C-acyltransferase (decarboxylating), EC 2.3.1.179, 2.3.1.180, 2.3.1.41
   Dodecanoyl-ACP + Malonyl-acyl-carrierprotein- -> CO2 + 3-oxotetradecanoyl-acp + ACP  (cytosol)
   Genes: (1590_._192_._peg_._1510 or 1590_._192_._peg_._525) and 1590_._192_._peg_._1514

3. [Acyl-carrier-protein] acetyltransferase
   CoA + H+ + hexadecanoyl-acp <-> Palmitoyl-CoA + ACP  (cytosol)
   Genes: 1590_._192_._peg_._1512

4. Malonyl-CoA:[acyl-carrier-protein] S-malonyltransferase, EC 2.3.1.39, 2.3.1.85, 2.3.1.86
   H+ + Malonyl-CoA + ACP <-> CoA + Malonyl-acyl-carrierprotein-  (cytosol)
   Genes: 1590_._192_._peg_._1512

5. butyryl-[acyl-carrier protein]:malonyl-[acyl-carrier-protein] C-acyltransferase (decarboxylating), EC 2.3.1.179, 2.3.1.180, 2.3.1.41
   Butyryl-ACP + Malonyl-acyl-carrierprotein- -> CO2 + 3-Oxohexanoyl-[acp] + ACP  (cytosol)
   Genes: (1590_._192_._peg_._1510 or 1590_._192_._peg_._525) and 1590_._192_._peg_._1514

6. acetyl-CoA:[acyl-carrier-protein] S-acetyltransferase, EC 2.3.1.179, 2.3.1.180, 2.3.1.38
   Acetyl-CoA + ACP <-> CoA + Acetyl-ACP  (cytosol)
   Genes: (1590_._192_._peg_._1510 or 1590_._192_._peg_._525) and 1590_._192_._peg_._1514

7. Acyl-[acyl-carrier-protein]:malonyl-[acyl-carrier-protein] C-acyltransferase (decarboxylating), EC 2.3.1.179, 2.3.1.180, 2.3.1.41
   Malonyl-acyl-carrierprotein- + Acetyl-ACP -> CO2 + Acetoacetyl-ACP + ACP  (cytosol)
   Genes: (1590_._192_._peg_._1510 or 1590_._192_._peg_._525) and 1590_._192_._peg_._1514

8. hexanoyl-[acyl-carrier protein]:malonyl-[acyl-carrier-protein] C-acyltransferase (decarboxylating), EC 2.3.1.179, 2.3.1.180, 2.3.1.41
   H+ + Hexanoyl-ACP + Malonyl-acyl-carrierprotein- -> CO2 + 3-oxooctanoyl-acp + ACP  (cytosol)
   Genes: (1590_._192_._peg_._1510 or 1590_._192_._peg_._525) and 1590_._192_._peg_._1514

9. Decanoyl-[acyl-carrier protein]:malonyl-[acyl-carrier-protein] C-acyltransferase (decarboxylating), EC 2.3.1.179, 2.3.1.180, 2.3.1.41
   Decanoyl-ACP + Malonyl-acyl-carrierprotein- -> CO2 + 3-oxododecanoyl-acp + ACP  (cytosol)
   Genes: (1590_._192_._peg_._1510 or 1590_._192_._peg_._525) and 1590_._192_._peg_._1514

10. Tetradecanoyl-[acyl-carrier protein]:malonyl-[acyl-carrier-protein] C-acyltransferase (decarboxylating), EC 2.3.1.179, 2.3.1.180, 2.3.1.41
   Myristoyl-ACP + Malonyl-acyl-carrierprotein- -> CO2 + 3-oxohexadecanoyl-acp + ACP  (cytosol)
   Genes: (1590_._192_._peg_._1510 or 1590_._192_._peg_._525) and 1590_._192_._peg_._1514

11. Octanoyl-[acyl-carrier protein]:malonyl-[acyl-carrier-protein] C-acyltransferase (decarboxylating), EC 2.3.1.179, 2.3.1.180, 2.3.1.41
   Octanoyl-ACP + Malonyl-acyl-carrierprotein- -> CO2 + 3-oxodecanoyl-acp + ACP  (cytosol)
   Genes: (1590_._192_._peg_._1510 or 1590_._192_._peg_._525) and 1590_._192_._peg_._1514

12. Decanoyl-[acyl-carrier protein]:malonyl-CoA C-acyltransferase(decarboxylating, oxoacyl- and enoyl-reducing), EC 1.3.1.9, 2.3.1.86
   NADH + 2 H+ + (2E)-Decenoyl-[acp] -> NAD + Decanoyl-ACP  (cytosol)
   Genes: 1590_._192_._peg_._1520

13. Butyryl-[acyl-carrier protein]:malonyl-CoA C-acyltransferase(decarboxylating, oxoacyl- and enoyl-reducing), EC 1.3.1.9, 2.3.1.86
   NADH + 2 H+ + But-2-enoyl-[acyl-carrier protein] -> NAD + Butyryl-ACP  (cytosol)
   Genes: 1590_._192_._peg_._1520

14. rxn07579, EC 1.3.1.-, 1.3.1.9
   NADH + H+ + (2E)-Octadecenoyl-[acp] <-> NAD + Stearoyl-[acyl-carrier protein]  (cytosol)
   Genes: 1590_._192_._peg_._1520

15. Octanoyl-[acyl-carrier protein]:malonyl-CoA C-acyltransferase(decarboxylating, oxoacyl- and enoyl-reducing), EC 1.3.1.9, 2.3.1.86
   NADH + H+ + (2E)-Octenoyl-[acp] -> NAD + Octanoyl-ACP  (cytosol)
   Genes: 1590_._192_._peg_._1520

16. Hexadecanoyl-[acyl-carrier protein]:malonyl-CoA C-acyltransferase(decarboxylating, oxoacyl- and enoyl-reducing), EC 1.3.1.9, 2.3.1.86
   NADH + H+ + (2E)-Hexadecenoyl-[acp] -> NAD + hexadecanoyl-acp  (cytosol)
   Genes: 1590_._192_._peg_._1520

17. Tetradecanoyl-[acyl-carrier protein]:malonyl-CoA C-acyltransferase(decarboxylating, oxoacyl- and enoyl-reducing), EC 1.3.1.9, 2.3.1.86
   NADH + 2 H+ + (2E)-Tetradecenoyl-[acp] -> NAD + Myristoyl-ACP  (cytosol)
   Genes: 1590_._192_._peg_._1520

18. Hexanoyl-[acyl-carrier protein]:malonyl-CoA C-acyltransferase(decarboxylating, oxoacyl- and enoyl-reducing), EC 1.3.1.9, 2.3.1.86
   NADH + H+ + (2E)-Hexenoyl-[acp] -> NAD + Hexanoyl-ACP  (cytosol)
   Genes: 1590_._192_._peg_._1520

Genes: 1590_._192_._peg_._1510, 1590_._192_._peg_._525, 1590_._192_._peg_._1514, 1590_._192_._peg_._1520, 1590_._192_._peg_._1512

Subsystem: Fatty acid biosynthesis